One subsystem of NP_bin_48_pep (JianfengLiu1/Biohydrogen_GEMs_iMeta), a genome-scale metabolic model of an organism or community that the file does not name: 7 reactions and 3 genes.
The model file names no subsystems; reactions are grouped by the subsystem or pathway that their identifiers have in BiGG, VMH, KEGG or MetaCyc, so a group may be only a fragment of its pathway.

- 3 AMP + H2O <=> Adenosine + Phosphate in the cytosol. 3  nucleotidase  3  AMP (EC 3.1.3.6), encoded by NP_bin_48_GM000310.
- ATP + Deoxycytidine => ADP + DCMP + H+ in the cytosol. Deoxycytidine kinase (EC 2.7.1.145, 2.7.1.213, 2.7.1.74), encoded by NP_bin_48_GM000577.
- GTP + NAD+ => GDP + H+ + NADP+ in the cytosol. NAD kinase  GTP (EC 2.7.1.23), encoded by NP_bin_48_GM001098.
- DATP + NAD+ => DADP + H+ + NADP+ in the cytosol. NAD kinase  dATP (EC 2.7.1.23), encoded by NP_bin_48_GM001098.
- DGTP + NAD+ => DGDP + H+ + NADP+ in the cytosol. NAD kinase  dGTP (EC 2.7.1.23), encoded by NP_bin_48_GM001098.
- DCTP + NAD+ => DCDP + H+ + NADP+ in the cytosol. NAD kinase  dCTP (EC 2.7.1.23), encoded by NP_bin_48_GM001098.
- DTTP + NAD+ => DTDP + H+ + NADP+ in the cytosol. NAD kinase  dTTP (EC 2.7.1.23), encoded by NP_bin_48_GM001098.

Subsystem: Nucleotides and nucleic acids